A KEGG organism pathway
Organism: Yersinia pestis Antiqua (biovar Antiqua) (Prokaryotes > Bacteria > Enterobacteria > Yersinia)
Derived from the reference map by orthology, which does not show that the pathway is active here.

Reaction sequence 1 (genes listed for only part of it):
1) L-Glutamate => 4-Aminobutanoate. Reaction R00261. No gene is listed for this step.
2) 4-Aminobutanoate <=> Succinate semialdehyde. 4-Aminobutanoate + 2-Oxoglutarate <=> Succinate semialdehyde + L-Glutamate (R01648, EC 2.6.1.19). Catalysed by 4-aminobutyrate aminotransferase: YPA_2283.
3) Succinate semialdehyde => Succinate. Succinate semialdehyde + NAD+ + H2O <=> Succinate + NADH + H+ (R00713, EC 1.2.1.16). Catalysed by succinate-semialdehyde dehydrogenase / glutarate-semialdehyde dehydrogenase: YPA_1008, YPA_3700. Alternatively: Succinate semialdehyde + NADP+ + H2O <=> Succinate + NADPH + H+ (R00714, EC 1.2.1.16, 1.2.1.79). Catalysed by succinate-semialdehyde dehydrogenase / glutarate-semialdehyde dehydrogenase: YPA_1008, YPA_3700.

Further reactions:
- L-Glutamate <=> Ammonia + 2-Oxoglutarate. L-Glutamate + NADP+ + H2O <=> 2-Oxoglutarate + Ammonia + NADPH + H+ (R00248, EC 1.4.1.13, 1.4.1.4). Catalysed by glutamate dehydrogenase (NADP+): YPA_3799; glutamate synthase (NADPH) large chain: YPA_3746; glutamate synthase (NADPH) small chain: YPA_3745.
- L-Glutamine + 2-Oxoglutarate => L-Glutamate. 2 L-Glutamate + NADP+ <=> L-Glutamine + 2-Oxoglutarate + NADPH + H+ (R00114, EC 1.4.1.13). Catalysed by glutamate synthase (NADPH) large chain: YPA_3746; glutamate synthase (NADPH) small chain: YPA_3745.
- L-Glutamate => L-Glutamine. ATP + L-Glutamate + Ammonia <=> ADP + Orthophosphate + L-Glutamine (R00253, EC 6.3.1.2). Catalysed by glutamine synthetase: YPA_3517.
- L-Glutamine => Ammonia + L-Glutamate. L-Glutamine + H2O <=> L-Glutamate + Ammonia (R00256, EC 3.5.1.2, 6.3.5.5). Catalysed by glutaminase: YPA_0315, YPA_1322; carbamoyl-phosphate synthase large subunit: YPA_4075; carbamoyl-phosphate synthase small subunit: YPA_4074.
- L-Glutamine => Carbamoyl phosphate. 2 ATP + L-Glutamine + HCO3- + H2O <=> 2 ADP + Orthophosphate + L-Glutamate + Carbamoyl phosphate (R00575, EC 6.3.5.5). Catalysed by carbamoyl-phosphate synthase large subunit: YPA_4075; carbamoyl-phosphate synthase small subunit: YPA_4074.
- L-Glutamine => D-Glucosamine 6-phosphate. L-Glutamine + D-Fructose 6-phosphate <=> L-Glutamate + D-Glucosamine 6-phosphate (R00768, EC 2.6.1.16). Catalysed by glutamine---fructose-6-phosphate transaminase (isomerizing): YPA_4163.
- L-Glutamine => 5-Phosphoribosylamine. 5-Phosphoribosylamine + Diphosphate + L-Glutamate <=> L-Glutamine + 5-Phospho-alpha-D-ribose 1-diphosphate + H2O (R01072, EC 2.4.2.14). Catalysed by amidophosphoribosyltransferase: YPA_2072.
- (S)-1-Pyrroline-5-carboxylate <=> L-Glutamate. (S)-1-Pyrroline-5-carboxylate + NAD+ + 2 H2O <=> L-Glutamate + NADH + H+ (R00707, EC 1.2.1.88). Catalysed by RHH-type transcriptional regulator, proline utilization regulon repressor / proline dehydrogenase / delta 1-pyrroline-5-carboxylate dehydrogenase: YPA_1229.
- (S)-1-Pyrroline-5-carboxylate <=> L-Glutamate. (S)-1-Pyrroline-5-carboxylate + NADP+ + 2 H2O <=> L-Glutamate + NADPH + H+ (R00708, EC 1.2.1.88). Catalysed by RHH-type transcriptional regulator, proline utilization regulon repressor / proline dehydrogenase / delta 1-pyrroline-5-carboxylate dehydrogenase: YPA_1229.
- L-Alanine <=> Pyruvate. L-Alanine + 2-Oxoglutarate <=> Pyruvate + L-Glutamate (R00258, EC 2.6.1.2). Catalysed by alanine-synthesizing transaminase: YPA_2049.
- L-Aspartate <=> Oxaloacetate. L-Aspartate + 2-Oxoglutarate <=> Oxaloacetate + L-Glutamate (R00355, EC 2.6.1.1). Catalysed by aspartate aminotransferase: YPA_0704.
- L-Aspartate => Oxaloacetate. L-Aspartate + H2O + Oxygen <=> Oxaloacetate + Ammonia + Hydrogen peroxide (R00357, EC 1.4.3.16). Catalysed by L-aspartate oxidase: YPA_2444.
- L-Aspartate => L-Asparagine. ATP + L-Aspartate + Ammonia <=> AMP + Diphosphate + L-Asparagine (R00483, EC 6.3.1.1). Catalysed by aspartate--ammonia ligase: YPA_0003.
- L-Asparagine => L-Aspartate. L-Asparagine + H2O <=> L-Aspartate + Ammonia (R00485, EC 3.5.1.1). Catalysed by L-asparaginase: YPA_0677, YPA_1518.
- L-Aspartate => Fumarate. L-Aspartate <=> Fumarate + Ammonia (R00490, EC 4.3.1.1). Catalysed by aspartate ammonia-lyase: YPA_3934.
- L-Aspartate <=> L-Asparagine. ATP + L-Aspartate + L-Glutamine + H2O <=> AMP + Diphosphate + L-Asparagine + L-Glutamate (R00578, EC 6.3.5.4). Catalysed by asparagine synthase (glutamine-hydrolysing): YPA_2474.
- L-Aspartate => N6-(1,2-Dicarboxyethyl)-AMP. GTP + IMP + L-Aspartate <=> GDP + Orthophosphate + N6-(1,2-Dicarboxyethyl)-AMP (R01135, EC 6.3.4.4). Catalysed by adenylosuccinate synthase: YPA_3906.
- N6-(1,2-Dicarboxyethyl)-AMP => Fumarate. N6-(1,2-Dicarboxyethyl)-AMP <=> Fumarate + AMP (R01083, EC 4.3.2.2). Catalysed by adenylosuccinate lyase: YPA_1888.
- L-Aspartate => N-Carbamoyl-L-aspartate. Carbamoyl phosphate + L-Aspartate <=> Orthophosphate + N-Carbamoyl-L-aspartate (R01397, EC 2.1.3.2). Catalysed by aspartate carbamoyltransferase catalytic subunit: YPA_3715; aspartate carbamoyltransferase regulatory subunit: YPA_3714.
- L-Aspartate => N-(L-Arginino)succinate. ATP + L-Citrulline + L-Aspartate <=> AMP + Diphosphate + N-(L-Arginino)succinate (R01954, EC 6.3.4.5). Catalysed by argininosuccinate synthase: YPA_0865, YPA_0866.
- N-(L-Arginino)succinate => Fumarate. N-(L-Arginino)succinate <=> Fumarate + L-Arginine (R01086, EC 4.3.2.1). Catalysed by argininosuccinate lyase: YPA_0099.

Name of this pathway: Alanine, aspartate and glutamate metabolism - Yersinia pestis Antiqua (biovar Antiqua)
KEGG pathway ypa00250
Class: Metabolism > Amino acid metabolism
